Bile acid synthesis in an organism or community that the file does not name
Subsystem of BC07_30 (blhansen/GEM_method_review), a genome-scale metabolic model of an organism or community that the file does not name. It holds 17 reactions and 15 genes.
The model file names no subsystems; reactions are grouped by the subsystem or pathway that their identifiers have in BiGG, VMH, KEGG or MetaCyc, so a group may be only a fragment of its pathway.

1. acyl-Coenzyme A dehydrogenase family, member 9  Bile acid biosynthesis EC:1.3.3.6
   (25R)-3alpha,7alpha,12alpha-trihydroxy-5beta-cholestan-26-oyl-CoA(4-) + dioxygen -> 3alpha,7alpha,12alpha-trihydroxy-5beta-cholest-24-en-26-oyl-CoA + hydrogen peroxide  (peroxisome)
   Genes: HGNC:121 or HGNC:119

2. (24R,25R)-3alpha,7alpha,12alpha,24-tetrahydroxy-5beta-cholestanoyl- CoA hydro-lyase Bile acid biosynthesis EC:4.2.1.107
   3alpha,7alpha,12alpha-trihydroxy-5beta-cholest-24-en-26-oyl-CoA + H2O -> 3alpha,7alpha,12alpha,24-tetrahydroxy-5beta-cholestan-26-oyl-CoA  (peroxisome)
   Genes: HGNC:5213

3. hydroxysteroid (17-beta) dehydrogenase 4  Bile acid biosynthesis EC:1.1.1.35
   3alpha,7alpha,12alpha,24-tetrahydroxy-5beta-cholestan-26-oyl-CoA + NAD(1-) -> 3alpha,7alpha,12alpha-trihydroxy-24-oxo-5beta-cholestan-26-oyl-CoA(4-) + H+ + NADH(2-)  (peroxisome)
   Genes: HGNC:5213

4. RE1834
   choloyl-CoA(4-) + H2O -> Cholate c + coenzyme A(4-) + H+  (cytoplasm)
   Genes: HGNC:15919 or HGNC:33128 or HGNC:33159 or HGNC:932

5. RE2649
   H2O + propionyl-CoA(4-) <-> coenzyme A(4-) + H+ + propionate  (cytoplasm)
   Genes: HGNC:33128 or HGNC:33159 or HGNC:932

6. RE2638
   lithocholate + ATP(4-) + glycine <-> glycolithocholate + AMP(2-) + H+ + diphosphate(3-)  (cytoplasm)
   Genes: HGNC:932

7. RE2814
   NAD(1-) + 26-hydroxycholesterol <-> H+ + NADH(2-) + 7alpha-hydroxycholest-4-en-3-one  (endoplasmic reticulum)

8. 3alpha,7alpha-Dihydroxy-5beta-cholestan-26-al:NAD+ oxidoreductase Bile acid biosynthesis EC:1.2.1.3
   H2O + NAD(1-) + 3alpha,7alpha-dihydroxy-5beta-cholestan-26-al <-> 3alpha,7alpha-dihydroxy-5beta-cholestan-26-oic acid + 2 H+ + NADH(2-)  (cytoplasm)
   Genes: HGNC:403 or HGNC:407 or HGNC:412 or HGNC:877

9. RE1807
   H2O + NADP(3-) + 3alpha,7alpha-dihydroxy-5beta-cholestan-26-al <-> 3alpha,7alpha-dihydroxy-5beta-cholestan-26-oic acid + 2 H+ + NADPH(4-)  (cytoplasm)

10. 5beta-Cholestane-3alpha,7alpha,12alpha-triol,NADPH:oxygen oxidoreductase (26-hydroxylating) Bile acid biosynthesis EC:1.14.13.15
   H+ + NADPH(4-) + dioxygen + 5beta-cholestane-3alpha,7alpha,12alpha-triol <-> H2O + NADP(3-) + 5beta-cholestane-3alpha,7alpha,12alpha,26-tetrol  (cytoplasm)

11. 3alpha,7alpha-Dihydroxy-5beta-cholestane:NADP+ oxidoreductase (B-specific); 3alpha,7alpha-Dihydroxy-5beta-cholestane:NADP+ oxidoreductase Bile acid biosynthesis EC:1.1.1.50
   NADP(3-) + 5beta-cholestane-3alpha,7alpha-diol <-> H+ + NADPH(4-) + 7alpha-hydroxy-5beta-cholestan-3-one  (cytoplasm)
   Genes: HGNC:387

12. RE2626
   H2O + NADP(3-) + 3alpha,7alpha,12alpha-trihydroxy-5beta-cholestan-26-al <-> 2 H+ + NADPH(4-) + 3alpha,7alpha,12alpha-trihydroxy-5beta-cholestan-26-oic acid  (cytoplasm)

13. RE3346
   2 H+ + NADH(2-) + 3alpha,7alpha,12alpha-trihydroxy-5beta-cholestan-26-oic acid <-> H2O + NAD(1-) + 3alpha,7alpha,12alpha-trihydroxy-5beta-cholestan-26-al  (cytoplasm)
   Genes: HGNC:405 or HGNC:412

14. RE2625
   NAD(1-) + 5beta-cholestane-3alpha,7alpha,12alpha,26-tetrol <-> H+ + NADH(2-) + 3alpha,7alpha,12alpha-trihydroxy-5beta-cholestan-26-al  (cytoplasm)

15. RE2625
   NAD(1-) + 5beta-cholestane-3alpha,7alpha,12alpha,26-tetrol <-> H+ + NADH(2-) + 3alpha,7alpha,12alpha-trihydroxy-5beta-cholestan-26-al  (mitochondrion)
   Genes: HGNC:2605

16. RE3346
   2 H+ + NADH(2-) + 3alpha,7alpha,12alpha-trihydroxy-5beta-cholestan-26-oic acid -> H2O + NAD(1-) + 3alpha,7alpha,12alpha-trihydroxy-5beta-cholestan-26-al  (mitochondrion)
   Genes: HGNC:404 or HGNC:407 or HGNC:877

17. RE2626
   H2O + NADP(3-) + 3alpha,7alpha,12alpha-trihydroxy-5beta-cholestan-26-al <-> 2 H+ + NADPH(4-) + 3alpha,7alpha,12alpha-trihydroxy-5beta-cholestan-26-oic acid  (mitochondrion)
   Genes: HGNC:2605